One subsystem of 4A10 (sirno/niche_expansion_data), a genome-scale metabolic model of an organism or community that the file does not name: 3 reactions and 3 genes.
The model file names no subsystems; reactions are grouped by the subsystem or pathway that their identifiers have in BiGG, VMH, KEGG or MetaCyc, so a group may be only a fragment of its pathway.

- Coenzyme A + H2O → 2 H+ + Pantetheine 4'-phosphate + Adenosine 3',5'-bisphosphate in the cytosol. Acyl Carrier Protein Synthase (EC 3.6.1.-), encoded by SEED_fig_1060_7_peg_1577.
- 2 S-Adenosyl-L-methionine + Coproporphyrinogen III + 2 Nicotinamide adenine dinucleotide phosphate - reduced + 2 Ferredoxin (oxidized form 4:2) → 2 CO2 + 2 5'-Deoxyadenosine + 2 H+ + 2 L-Methionine + 2 Nicotinamide adenine dinucleotide phosphate + Protoporphyrinogen IX + 2 Ferredoxin (reduced form 4:2) in the cytosol. Oxygen Independent coproporphyrinogen-III oxidase, encoded by SEED_fig_1060_7_peg_1595.
- D-4'-Phosphopantothenate + CTP + L-Cysteine → N-((R)-4-Phosphopantothenoyl)-L-cysteine + CDP + H+ + Phosphate in the cytosol. Phosphopantothenate-cysteine ligase (EC 6.3.2.5), encoded by SEED_fig_1060_7_peg_573.

Genes: SEED_fig_1060_7_peg_1577, SEED_fig_1060_7_peg_1595, SEED_fig_1060_7_peg_573

Subsystem: Vitamins and Cofactor Biosynthesis